Reactions with no subsystem in Achromobacter xylosoxidans
Subsystem of Achromobacter xylosoxidans GCA_022870085.1 (cristalzucsd/Achromobacter_xylosoxidans), a genome-scale metabolic model of Achromobacter xylosoxidans. It holds 19 reactions and 9 genes.

1. Superoxide dismutase (SPODMpp), EC 1.15.1.1
   2 H+ + 2 Superoxide anion -> O2 + Hydrogen peroxide  (periplasm)
   Genes: G_UON42666__46__1 [UON42666.1] or G_UON42666__46__1 [UON42666.1] or G_UON42077__46__1 [UON42077.1] or G_UON43457__46__1 [UON43457.1]
   Rhea 20696, 20699; KEGG R00275; MetaNetX MNXR104498

2. Aminopeptidase (AMPEP42)
   H2O + L alanylglycine <-> L-Alanine + Glycine  (cytoplasm)

3. E. coli biomass objective function (iML1515) - core - with 75.37 GAM estimate (BIOMASS_core)
   0.000714625 10-Formyltetrahydrofolate [cytoplasm] + 0.000714625 Pyridoxal 5'-phosphate [cytoplasm] + 0.000492846 Two disacharide linked murein units, tripeptide crosslinked tetrapeptide (A2pm->D-ala) (middle of chain) [periplasm] + 0.192098 L-Threonine [cytoplasm] + 0.000714625 Reduced glutathione [cytoplasm] + 0.000714625 Thiamine diphosphate [cytoplasm] + 0.000255337 Nickel [cytoplasm] + 0.000546247 Manganese [cytoplasm] + 2.24322e-05 Molybdopterin guanine dinucleotide [cytoplasm] + 0.000714625 Siroheme [cytoplasm] + 0.279582 L-Serine [cytoplasm] + 0.176177 CTP [cytoplasm] + 0.000894083 Acetyl-CoA [cytoplasm] + 0.237993 L-Arginine [cytoplasm] + 0.315858 L-Aspartate [cytoplasm] + 0.00109567 Two linked disacharide tripeptide murein units (uncrosslinked, middle of chain) [periplasm] + 0.000714625 5-Methyltetrahydrofolate [cytoplasm] + 0.00586762 NAD+ [cytoplasm] + 0.00685773 Magnesium [cytoplasm] + 0.438244 L-Methionine [cytoplasm] + 0.010287 Ammonium [cytoplasm] + 0.000714625 Chorismate [cytoplasm] + 0.000269566 Zinc [cytoplasm] + 0.000714625 Ubiquinol-8 [cytoplasm] + 0.550902 L-Tyrosine [cytoplasm] + 0.0116256 L-Cysteine [cytoplasm] + 0.000714625 S-Adenosyl-L-methionine [cytoplasm] + 0.280834 L-Tryptophan [cytoplasm] + 0.111063 L-Lysine [cytoplasm] + 75.4606 ATP [cytoplasm] + 0.000714625 5,6,7,8-Tetrahydrofolate [cytoplasm] + 0.0197853 DTTP [cytoplasm] + 0.126409 Phosphatidylethanolamine (dihexadecanoyl, n-C16:0) [periplasm] + 0.0303372 Phosphatidylglycerol (dihexadecanoyl, n-C16:0) [periplasm] + 0.302691 Glycogen [cytoplasm] + 0.0417704 DCTP [cytoplasm] + 0.00842653 Cardiolipin (tetrahexadecanoyl, n-C16:0) [periplasm] + 0.000282021 Cardiolipin (tetraoctadec-11-enoyl, n-C18:1) [periplasm] + 0.00423127 Phosphatidylethanolamine (dioctadec-11-enoyl, n-C18:1) [periplasm] + 1.97629e-05 Co2+ [cytoplasm] + 0.0834495 UTP [cytoplasm] + 0.154303 Potassium [cytoplasm] + 0.00530832 Fe2+ [cytoplasm] + 0.0197611 DATP [cytoplasm] + 0.00143246 NADP+ [cytoplasm] + 0.169985 L-Glutamate [cytoplasm] + 0.385286 L-Isoleucine [cytoplasm] + 0.000714625 Heme O [cytoplasm] + 0.00438347 Two linked disacharide tetrapeptide murein units (uncrosslinked, middle of chain) [periplasm] + 0.0839953 L-Glutamine [cytoplasm] + 0.00101551 Phosphatidylglycerol (dioctadec-11-enoyl, n-C18:1) [periplasm] + 0.00617235 Iron (Fe3+) [cytoplasm] + 2.24322e-05 Molybdopterin cytosine dinucleotide [cytoplasm] + 0.166992 L-Alanine [cytoplasm] + 0.537977 L-Phenylalanine [cytoplasm] + 0.000714625 5,10-Methylenetetrahydrofolate [cytoplasm] + 0.000560476 Copper [cytoplasm] + 0.000176253 Undecaprenyl diphosphate [cytoplasm] + 0.0152015 KDO(2)-lipid IV(A) [extracellular] + 70.457 H2O [cytoplasm] + 0.00411464 Calcium [cytoplasm] + 0.0813022 Glycine [cytoplasm] + 9.93425e-05 Malonyl CoA [cytoplasm] + 0.00443805 Two disacharide linked murein units, tetrapeptide corsslinked tetrapeptide (A2pm->D-ala) (middle of chain) [periplasm] + 0.00411464 Chloride [cytoplasm] + 0.00802618 Phosphatidylethanolamine (dihexadec-9enoyl, n-C16:1) [periplasm] + 0.00822014 L-Histidine [cytoplasm] + 2.05534e-05 [2Fe-2S] iron-sulfur cluster [cytoplasm] + 0.000714625 Riboflavin [cytoplasm] + 0.00192628 Phosphatidylglycerol (dihexadec-9-enoyl, n-C16:1) [periplasm] + 0.00342926 Sulfate [cytoplasm] + 0.106617 Putrescine [cytoplasm] + 0.17603 GTP [cytoplasm] + 6.4092e-06 Biotin [cytoplasm] + 0.000714625 Protoheme [cytoplasm] + 0.00107354 NADPH [cytoplasm] + 0.241178 L-Valine [cytoplasm] + 0.319096 L-Proline [cytoplasm] + 5.53361e-06 Molybdate [cytoplasm] + 0.000205534 [4Fe-4S] iron-sulfur cluster [cytoplasm] + 0.000144207 NADH [cytoplasm] + 0.00184585 CoA [cytoplasm] + 0.192098 L-Asparagine [cytoplasm] + 0.315858 L-Leucine [cytoplasm] + 0.00054824 Three disacharide linked murein units (tetrapeptide crosslinked tetrapeptide (A2pm->D-ala) & tetrapeptide corsslinked tetrapeptide (A2pm->D-ala)) (middle of chain) [periplasm] + 0.0417354 DGTP [cytoplasm] + 0.000714625 FAD [cytoplasm] + 0.000314051 Succinyl-CoA [cytoplasm] + 0.000535079 Cardiolipin (tetrahexadec-9-enoyl, n-C16:1) [periplasm] -> 75.3772 H+ [cytoplasm] + 75.3772 ADP [cytoplasm] + 75.3741 Phosphate [cytoplasm] + 0.642056 Diphosphate [cytoplasm]

4. Aminopeptidase (AMPEP122)
   H2O + Ala Gln <-> L-Glutamine + L-Alanine  (cytoplasm)

5. Aminopeptidase (AMPEP52)
   H2O + Ala L glu L <-> L-Glutamate + L-Alanine  (cytoplasm)

6. Aminopeptidase (AMPEP72)
   H2O + Ala His <-> L-Alanine + L-Histidine  (cytoplasm)

7. Aminopeptidase (AMPEP62)
   H2O + Ala Leu <-> L-Alanine + L-Leucine  (cytoplasm)

8. Aminopeptidase (AMPEP22)
   H2O + Ala L Thr L <-> L-Threonine + L-Alanine  (cytoplasm)

9. Aminopeptidase (AMPEP142)
   H2O + Met L ala L <-> L-Methionine + L-Alanine  (cytoplasm)

10. E. coli biomass objective function (iML1515) - WT - with 75.37 GAM estimate (BIOMASS_WT)
   0.000223 10-Formyltetrahydrofolate [cytoplasm] + 0.000223 Pyridoxal 5'-phosphate [cytoplasm] + 0.000605 Two disacharide linked murein units, tripeptide crosslinked tetrapeptide (A2pm->D-ala) (middle of chain) [periplasm] + 0.246506 L-Threonine [cytoplasm] + 0.000223 Adenosylcobalamin [cytoplasm] + 0.000223 Reduced glutathione [cytoplasm] + 0.000223 Thiamine diphosphate [cytoplasm] + 0.000307 Nickel [cytoplasm] + 0.000658 Manganese [cytoplasm] + 7e-06 Molybdopterin guanine dinucleotide [cytoplasm] + 0.000223 Siroheme [cytoplasm] + 0.209684 L-Serine [cytoplasm] + 0.129799 CTP [cytoplasm] + 0.000279 Acetyl-CoA [cytoplasm] + 0.28742 L-Arginine [cytoplasm] + 0.234232 L-Aspartate [cytoplasm] + 0.001345 Two linked disacharide tripeptide murein units (uncrosslinked, middle of chain) [periplasm] + 0.000223 5-Methyltetrahydrofolate [cytoplasm] + 0.001787 NAD+ [cytoplasm] + 0.008253 Magnesium [cytoplasm] + 0.149336 L-Methionine [cytoplasm] + 0.012379 Ammonium [cytoplasm] + 0.000223 Chorismate [cytoplasm] + 0.000324 Zinc [cytoplasm] + 0.000223 Ubiquinol-8 [cytoplasm] + 0.133993 L-Tyrosine [cytoplasm] + 0.088988 L-Cysteine [cytoplasm] + 0.000223 S-Adenosyl-L-methionine [cytoplasm] + 0.055234 L-Tryptophan [cytoplasm] + 0.333448 L-Lysine [cytoplasm] + 75.5522 ATP [cytoplasm] + 0.000223 5,6,7,8-Tetrahydrofolate [cytoplasm] + 0.024805 DTTP [cytoplasm] + 0.044164 Phosphatidylethanolamine (dihexadecanoyl, n-C16:0) [periplasm] + 0.010599 Phosphatidylglycerol (dihexadecanoyl, n-C16:0) [periplasm] + 0.154187 Glycogen [cytoplasm] + 0.025612 DCTP [cytoplasm] + 0.002944 Cardiolipin (tetrahexadecanoyl, n-C16:0) [periplasm] + 0.00118 Cardiolipin (tetraoctadec-11-enoyl, n-C18:1) [periplasm] + 0.008151 Core oligosaccharide lipid A [extracellular] + 0.017704 Phosphatidylethanolamine (dioctadec-11-enoyl, n-C18:1) [periplasm] + 2.4e-05 Co2+ [cytoplasm] + 0.140101 UTP [cytoplasm] + 0.18569 Potassium [cytoplasm] + 0.006388 Fe2+ [cytoplasm] + 0.024805 DATP [cytoplasm] + 0.000112 NADP+ [cytoplasm] + 0.255712 L-Glutamate [cytoplasm] + 0.006744 Spermidine [cytoplasm] + 0.282306 L-Isoleucine [cytoplasm] + 0.000223 Heme O [cytoplasm] + 0.005381 Two linked disacharide tetrapeptide murein units (uncrosslinked, middle of chain) [periplasm] + 0.255712 L-Glutamine [cytoplasm] + 0.004249 Phosphatidylglycerol (dioctadec-11-enoyl, n-C18:1) [periplasm] + 0.007428 Iron (Fe3+) [cytoplasm] + 7e-06 Molybdopterin cytosine dinucleotide [cytoplasm] + 0.499149 L-Alanine [cytoplasm] + 0.180021 L-Phenylalanine [cytoplasm] + 0.000223 5,10-Methylenetetrahydrofolate [cytoplasm] + 0.000223 2-Demethylmenaquinol 8 [cytoplasm] + 0.000674 Copper [cytoplasm] + 3e-06 Lipoate (protein bound) [cytoplasm] + 5.5e-05 Undecaprenyl diphosphate [cytoplasm] + 70.0288 H2O [cytoplasm] + 0.004952 Calcium [cytoplasm] + 0.595297 Glycine [cytoplasm] + 3.1e-05 Malonyl CoA [cytoplasm] + 0.005448 Two disacharide linked murein units, tetrapeptide corsslinked tetrapeptide (A2pm->D-ala) (middle of chain) [periplasm] + 0.000223 Menaquinol 8 [cytoplasm] + 0.004952 Chloride [cytoplasm] + 0.03435 Phosphatidylethanolamine (dihexadec-9enoyl, n-C16:1) [periplasm] + 0.092056 L-Histidine [cytoplasm] + 2.5e-05 [2Fe-2S] iron-sulfur cluster [cytoplasm] + 0.000223 Riboflavin [cytoplasm] + 0.008244 Phosphatidylglycerol (dihexadec-9-enoyl, n-C16:1) [periplasm] + 0.004126 Sulfate [cytoplasm] + 0.03327 Putrescine [cytoplasm] + 0.209121 GTP [cytoplasm] + 2e-06 Biotin [cytoplasm] + 0.000223 Protoheme [cytoplasm] + 0.000335 NADPH [cytoplasm] + 0.411184 L-Valine [cytoplasm] + 0.214798 L-Proline [cytoplasm] + 7e-06 Molybdate [cytoplasm] + 0.000248 [4Fe-4S] iron-sulfur cluster [cytoplasm] + 4.5e-05 NADH [cytoplasm] + 0.000168 CoA [cytoplasm] + 0.234232 L-Asparagine [cytoplasm] + 0.437778 L-Leucine [cytoplasm] + 0.000223 Enterochelin [cytoplasm] + 0.000673 Three disacharide linked murein units (tetrapeptide crosslinked tetrapeptide (A2pm->D-ala) & tetrapeptide corsslinked tetrapeptide (A2pm->D-ala)) (middle of chain) [periplasm] + 0.025612 DGTP [cytoplasm] + 0.000223 FAD [cytoplasm] + 9.8e-05 Succinyl-CoA [cytoplasm] + 0.00229 Cardiolipin (tetrahexadec-9-enoyl, n-C16:1) [periplasm] -> 75.3772 H+ [cytoplasm] + 75.3772 ADP [cytoplasm] + 75.3732 Phosphate [cytoplasm] + 0.749831 Diphosphate [cytoplasm]

11. Aminopeptidase (AMPEP92)
   H2O + Gly Met <-> L-Methionine + Glycine  (cytoplasm)

12. Aminopeptidase (AMPEP32)
   H2O + Gly Gln <-> L-Glutamine + Glycine  (cytoplasm)

13. Glutaredoxin reductase (GRXR), EC 1.8.4.2
   2 Reduced glutathione + Glutaredoxin (oxidized) -> Glutaredoxin (reduced) + Oxidized glutathione  (cytoplasm)
   Genes: G_UON40071__46__1 [UON40071.1]
   MetaNetX MNXR100431

14. DsbD reductase (DSBDR)
   Fused thiol:disulfide interchange protein (oxidized) + Reduced thioredoxin -> Fused thiol:disulfide interchange protein (reduced) + Oxidized thioredoxin  (cytoplasm)
   Genes: G_UON38155__46__1 [UON38155.1] and G_UON40071__46__1 [UON40071.1]
   MetaNetX MNXR97794

15. NADH peroxidase (NADHPO), EC 1.11.1.1
   H+ + Hydrogen peroxide + NADH -> NAD+ + 2 H2O  (cytoplasm)
   Genes: G_UON41102__46__1 [UON41102.1]
   Rhea 18510, 18511; KEGG R00090; MetaNetX MNXR101879

16. DsbG:glutathione thiotransferase (DSBGGT)
   Periplasmic disulfide isomerase/thiol-disulphide oxidase (oxidized) + 2 Reduced glutathione -> Oxidized glutathione + Periplasmic disulfide isomerase/thiol-disulphide oxidase (reduced)  (periplasm)
   Genes: G_UON40867__46__1 [UON40867.1]
   MetaNetX MNXR97795

17. DsbC:glutathione thiotransferase (DSBCGT)
   Protein disulfide isomerase II (oxidized) + 2 Reduced glutathione -> Protein disulfide isomerase II (reduced) + Oxidized glutathione  (periplasm)
   Genes: G_UON39617__46__1 [UON39617.1]
   MetaNetX MNXR97793

18. Pyruvate oximation (PYROXIMA)
   Pyruvate + H+ + Hydroxylamine -> H2O + Pyruvic oxime  (periplasm)
   Genes: none (spontaneous)

19. Pyruvic oxime dioxygenase (POD)
   O2 + Pyruvic oxime -> Pyruvate + 2 H+ + Nitrite  (periplasm)
   Genes: G_UON37836__46__1 [UON37836.1]

Genes: G_UON42666__46__1, G_UON42077__46__1, G_UON43457__46__1, G_UON40071__46__1, G_UON38155__46__1, G_UON41102__46__1, G_UON40867__46__1, G_UON37836__46__1, G_UON39617__46__1